Cardiolipin Biosynthesis CL(10:0/a-13:0/22:0/25:0) (SMP0179324, PW181016)

Organism: Homo sapiens
Category: Metabolic

Description
Cardiolipin (CL) is an important component of the inner mitochondrial membrane where it constitutes about 20% of the total lipid composition. It is essential for the optimal function of numerous enzymes that are involved in mitochondrial energy metabolism (Wikipedia). Cardiolipin biosynthesis occurs mainly in the mitochondria, but there also exists an alternative synthesis route for CDP-diacylglycerol that takes place in the endoplasmic reticulum. This second route may supplement this pathway. All membrane-localized enzymes are coloured dark green in the image. First, dihydroxyacetone phosphate (or glycerone phosphate) from glycolysis is used by the cytosolic enzyme glycerol-3-phosphate dehydrogenase [NAD(+)] to synthesize sn-glycerol 3-phosphate. Second, the mitochondrial outer membrane enzyme glycerol-3-phosphate acyltransferase esterifies an acyl-group to the sn-1 position of sn-glycerol 3-phosphate to form 1-acyl-sn-glycerol 3-phosphate (lysophosphatidic acid or LPA). Third, the enzyme 1-acyl-sn-glycerol-3-phosphate acyltransferase converts LPA into phosphatidic acid (PA or 1,2-diacyl-sn-glycerol 3-phosphate) by esterifying an acyl-group to the sn-2 position of the glycerol backbone. PA is then transferred to the inner mitochondrial membrane to continue cardiolipin synthesis. Fourth, magnesium-dependent phosphatidate cytidylyltransferase catalyzes the conversion of PA into CDP-diacylglycerol. Fifth, CDP-diacylglycerol--glycerol-3-phosphate 3-phosphatidyltransferase synthesizes phosphatidylglycerophosphate (PGP). Sixth, phosphatidylglycerophosphatase and protein-tyrosine phosphatase dephosphorylates PGP to form phosphatidylglycerol (PG). Last, cardiolipin synthase catalyzes the synthesis of cardiolipin by transferring a phosphatidyl group from a second CDP-diacylglycerol to PG. It requires a divalent metal cation cofactor.

Reactions among these elements
1. Dihydroxyacetone phosphate + NADH => Glycerol 3-phosphate + NAD; catalyst: Glycerol-3-phosphate dehydrogenase [NAD(+)], cytoplasmic (GPD1)
2. Decanoyl-CoA + Glycerol 3-phosphate => Coenzyme A + LysoPA(10:0/0:0); catalyst: Glycerol-3-phosphate acyltransferase (GPAM), glycerol-3-phosphate acyltransferase
3. LysoPA(10:0/0:0) + Anteisotridecanoyl-CoA => Coenzyme A + PA(10:0/a-13:0); catalyst: 1-Acyl-sn-glycerol-3-phosphate acyltransferase epsilon

Proteins
Glycerol-3-phosphate dehydrogenase [NAD(+)], cytoplasmic (GPD1, P21695); 1-Acyl-sn-glycerol-3-phosphate acyltransferase epsilon (AGPAT5, Q9NUQ2); Phosphatidate cytidylyltransferase 2 (CDS2, O95674); CDP-diacylglycerol--glycerol-3-phosphate 3-phosphatidyltransferase, mitochondrial (PGS1, Q32NB8); Phosphatidylglycerophosphatase and protein-tyrosine phosphatase 1 (PTPMT1, Q8WUK0); Cardiolipin synthase (CRLS1, Q9UJA2); Glycerol-3-phosphate acyltransferase

Genes in the diagram
GPAM

Metabolites
Anteisotridecanoyl-CoA; CDP-DG(22:0/25:0); Coenzyme A; Cytidine monophosphate; Cytidine triphosphate; Decanoyl-CoA; Dihydroxyacetone phosphate; Glycerol 3-phosphate; Hydrogen Ion; LysoPA(10:0/0:0); NAD; NADH; PA(10:0/a-13:0); PG(16:0/16:0); Phosphate; Pyrophosphate; Water

References
PMID 16678169, PMID 21173190, PMID 22409430, PMID 18238778, PMID 16460752, PMID 24549054, PMID 7772607, PMID 14702039, PMID 17974005